blankName (saracardoso/Metabolic_Models): Fatty acid biosynthesis (odd-chain)
Organism: Homo sapiens
29 reactions and 1 gene.

- [ACP] + propanoyl-CoA => CoA + propanoyl-[ACP] in the cytosol. MAR02227 (EC 2.3.1.85), encoded by FASN. Closed in the default model.
- H+ + malonyl-[ACP] + propanoyl-[ACP] => [ACP] + 3-oxopentanoyl-[ACP] + CO2 in the cytosol. MAR02228 (EC 2.3.1.85), encoded by FASN. Closed in the default model.
- 3-oxopentanoyl-[ACP] + H+ + NADPH => 3-hydroxypentanoyl-[ACP] + NADP+ in the cytosol. MAR02229 (EC 2.3.1.85), encoded by FASN. Closed in the default model.
- 3-hydroxypentanoyl-[ACP] => (2E)-pentenoyl-[ACP] + H2O in the cytosol. MAR02230 (EC 2.3.1.85), encoded by FASN. Closed in the default model.
- (2E)-pentenoyl-[ACP] + H+ + NADPH => NADP+ + pentanoyl-[ACP] in the cytosol. MAR02231 (EC 2.3.1.85), encoded by FASN. Closed in the default model.
- H+ + malonyl-[ACP] + pentanoyl-[ACP] => [ACP] + 3-oxoheptanoyl-[ACP] + CO2 in the cytosol. MAR02232 (EC 2.3.1.85), encoded by FASN. Closed in the default model.
- 3-oxoheptanoyl-[ACP] + H+ + NADPH => 3-hydroxyheptanoyl-[ACP] + NADP+ in the cytosol. MAR02233 (EC 2.3.1.85), encoded by FASN. Closed in the default model.
- 3-hydroxyheptanoyl-[ACP] => (2E)-heptenoyl-[ACP] + H2O in the cytosol. MAR02234 (EC 2.3.1.85), encoded by FASN. Closed in the default model.
- (2E)-heptenoyl-[ACP] + H+ + NADPH => heptanoyl-[ACP] + NADP+ in the cytosol. MAR02235 (EC 2.3.1.85), encoded by FASN. Closed in the default model.
- H+ + heptanoyl-[ACP] + malonyl-[ACP] => [ACP] + 3-oxononanoyl-[ACP] + CO2 in the cytosol. MAR02236 (EC 2.3.1.85), encoded by FASN. Closed in the default model.
- 3-oxononanoyl-[ACP] + H+ + NADPH => 3-hydroxynonanoyl-[ACP] + NADP+ in the cytosol. MAR02237 (EC 2.3.1.85), encoded by FASN. Closed in the default model.
- 3-hydroxynonanoyl-[ACP] => (2E)-nonenoyl-[ACP] + H2O in the cytosol. MAR02238 (EC 2.3.1.85), encoded by FASN. Closed in the default model.
- (2E)-nonenoyl-[ACP] + H+ + NADPH => NADP+ + nonanoyl-[ACP] in the cytosol. MAR02239 (EC 2.3.1.85), encoded by FASN. Closed in the default model.
- H+ + malonyl-[ACP] + nonanoyl-[ACP] => [ACP] + 3-oxoundecanoyl-[ACP] + CO2 in the cytosol. MAR02240 (EC 2.3.1.85), encoded by FASN. Closed in the default model.
- 3-oxoundecanoyl-[ACP] + H+ + NADPH => 3-hydroxyundecanoyl-[ACP] + NADP+ in the cytosol. MAR02241 (EC 2.3.1.85), encoded by FASN. Closed in the default model.
- 3-hydroxyundecanoyl-[ACP] => (2E)-undecenoyl-[ACP] + H2O in the cytosol. MAR02242 (EC 2.3.1.85), encoded by FASN. Closed in the default model.
- (2E)-undecenoyl-[ACP] + H+ + NADPH => NADP+ + undecanoyl-[ACP] in the cytosol. MAR02243 (EC 2.3.1.85), encoded by FASN. Closed in the default model.
- H+ + malonyl-[ACP] + undecanoyl-[ACP] => [ACP] + 3-oxotridecanoyl-[ACP] + CO2 in the cytosol. MAR02244 (EC 2.3.1.85), encoded by FASN. Closed in the default model.
- 3-oxotridecanoyl-[ACP] + H+ + NADPH => 3-hydroxytridecanoyl-[ACP] + NADP+ in the cytosol. MAR02245 (EC 2.3.1.85), encoded by FASN. Closed in the default model.
- 3-hydroxytridecanoyl-[ACP] => (2E)-tridecenoyl-[ACP] + H2O in the cytosol. MAR02246 (EC 2.3.1.85), encoded by FASN. Closed in the default model.
- (2E)-tridecenoyl-[ACP] + H+ + NADPH => NADP+ + tridecanoyl-[ACP] in the cytosol. MAR02247 (EC 2.3.1.85), encoded by FASN. Closed in the default model.
- H+ + malonyl-[ACP] + tridecanoyl-[ACP] => [ACP] + 3-oxopentadecanoyl-[ACP] + CO2 in the cytosol. MAR02249 (EC 2.3.1.85), encoded by FASN. Closed in the default model.
- 3-oxopentadecanoyl-[ACP] + H+ + NADPH => 3-hydroxypentadecanoyl-[ACP] + NADP+ in the cytosol. MAR02250 (EC 2.3.1.85), encoded by FASN. Closed in the default model.
- 3-hydroxypentadecanoyl-[ACP] => (2E)-pentadecenoyl-[ACP] + H2O in the cytosol. MAR02251 (EC 2.3.1.85), encoded by FASN. Closed in the default model.
- (2E)-pentadecenoyl-[ACP] + H+ + NADPH => NADP+ + pentadecanoyl-[ACP] in the cytosol. MAR02252 (EC 2.3.1.85), encoded by FASN. Closed in the default model.
- H+ + malonyl-[ACP] + pentadecanoyl-[ACP] => [ACP] + 3-oxoheptadecanoyl-[ACP] + CO2 in the cytosol. MAR02254 (EC 2.3.1.85), encoded by FASN. Closed in the default model.
- 3-oxoheptadecanoyl-[ACP] + H+ + NADPH => 3-hydroxyheptadecanoyl-[ACP] + NADP+ in the cytosol. MAR02255 (EC 2.3.1.85), encoded by FASN. Closed in the default model.
- 3-hydroxyheptadecanoyl-[ACP] => (2E)-heptadecenoyl-[ACP] + H2O in the cytosol. MAR02256 (EC 2.3.1.85), encoded by FASN. Closed in the default model.
- (2E)-heptadecenoyl-[ACP] + H+ + NADPH => heptadecanoyl-[ACP] + NADP+ in the cytosol. MAR02257 (EC 2.3.1.85), encoded by FASN. Closed in the default model.